One subsystem of AGORA2 Veillonella atypica KON, a genome-scale metabolic model of Veillonella atypica KON, version 2.01: 4 reactions and 8 genes.

- D-Glucose 1-phosphate + GTP + proton → GDP-glucose + Diphosphate in the cytosol. GTP:alpha-D-glucose-1-phosphate guanylyltransferase, encoded by VAHSUH02_RS09265 or WP_005381737.1.
- CDP-3,6-dideoxy-D-glucose ⇌ CDP-3,6-dideoxy-D-mannose in the cytosol. CDP-3,6-dideoxy-D-glucose 2-epimerase, encoded by VAHSUH02_RS01735.
- dTTP + D-Glucose 1-phosphate + proton → dTDP-glucose(2-) + Diphosphate in the cytosol. Glucose-1-Phosphate Thymidylyltransferase (EC 2.7.7.24), encoded by WP_005383686.1 or VAHSUH02_RS07605.
- dTDP-glucose(2-) → dTDP-4-dehydro-6-deoxy-alpha-D-glucose(2-) + Water in the cytosol. DTDPglucose 4, 6-Dehydratase (EC 4.2.1.46), encoded by VAHSUH02_RS04290 or VAHSUH02_RS07595 or WP_005383690.1.

Genes: VAHSUH02_RS09265, WP_005381737.1, VAHSUH02_RS01735, WP_005383686.1, VAHSUH02_RS07605, VAHSUH02_RS04290, VAHSUH02_RS07595, WP_005383690.1

Subsystem: Nucleotide sugar metabolism